D-Alanine metabolism in Lactobacillus buchneri CD034
Subsystem of Path2Models BMID000000142799, a genome-scale metabolic model of Lactobacillus buchneri CD034. It holds 3 reactions and 4 genes.
The model assigns no subsystems; reactions are grouped by the KEGG pathway of their KEGG reaction, so a group may be only a fragment of its pathway. Arrows are two-way because the pipeline did not curate directions.

1. D-alanine:D-alanine ligase (ADP-forming) (MNXR614_i), EC 6.3.2.4
   H(+) + D-alanyl-D-alanine + ADP + phosphate ⇌ 2 D-alanine zwitterion + ATP  (intracellular)
   Genes: LBUCD034_1019
   KEGG R01150

2. alanine racemase (MNXR626_i), EC 5.1.1.1
   D-alanine zwitterion ⇌ L-alanine zwitterion  (intracellular)
   Genes: LBUCD034_1633
   KEGG R00401

3. D-Alanine:poly(ribitol phosphate) ligase (AMP-forming) (MNXR6700_i), EC 6.1.1.13
   H(+) + diphosphate(3-) + AMP + O-D-alanyl-poly(ribitol phosphate) ⇌ D-alanine zwitterion + poly(ribitol phosphate) + ATP  (intracellular)
   Genes: LBUCD034_0133 or LBUCD034_0135
   KEGG R02718

Genes: LBUCD034_1019, LBUCD034_1633, LBUCD034_0133, LBUCD034_0135